C_beijerinckii_791 (DriesClose/Validation-PaRMMoSaHN): aerobic respiration I (cytochrome c)
Organism: an organism or community that the file does not name
19 reactions and 12 genes.

reaction | equation | compartment | EC | gene rule | PMID
rxn05747_c0: quinone reductase | H+ + NADH + Menaquinone 7 → NAD + mql7 | cytosol | 7.1.1.2, 1.6.5.3 | HFBJIN_11105 | -
rxn06108_c0: NADH:ubiquinone oxidoreductase | H+ + NADH + Q → NAD + QH2 | cytosol | 7.1.1.2, 1.6.5.3 | (HFBJIN_12790 and HFBJIN_15510 and HFBJIN_15515 and HFBJIN_15520 and HFBJIN_15540 and HFBJIN_20885) or HFBJIN_11105 | -
rxn08972_c0: NADH dehydrogenase (ubiquinone-8 & 3 protons) (periplasm) | 5 H+ [cytosol] + NADH [cytosol] + Ubiquinone-8 [cytosol] ⇌ NAD [cytosol] + 4 H+ [extracellular space] + Ubiquinol-8 [cytosol] | several | 7.1.1.2, 1.6.5.3 | HFBJIN_11105 | -
rxn08975_c0: dihydronicotinamide adenine dinucleotide-coenzyme Q reductase | H+ + NADH + Ubiquinone-8 → NAD + Ubiquinol-8 | cytosol | 7.1.1.2, 1.6.5.3 | HFBJIN_11105 | -
rxn09523_c0: Complex I dehydrogenase | H+ + NADH + Ubiquinone-6 → NAD + Ubiquinol-6 | cytosol | 7.1.1.2, 1.6.5.3 | HFBJIN_11105 | -
rxn13727_c0: NADH dehydrogenase (menaquinone-7 & 4 protons) | 5 H+ [cytosol] + NADH [cytosol] + Menaquinone 7 [cytosol] → NAD [cytosol] + 4 H+ [extracellular space] + mql7 [cytosol] | several | 7.1.1.2, 1.6.5.3 | HFBJIN_11105 | -
rxn13729_c0: NADH dehydrogenase (methylmenaquinone-7 & 4 protons) | 5 H+ [cytosol] + NADH [cytosol] + methylmenaquinone 7 [cytosol] ⇌ NAD [cytosol] + 4 H+ [extracellular space] + methymenaquinol 7 [cytosol] | several | 7.1.1.2, 1.6.5.3 | HFBJIN_11105 | -
rxn08527_c0: fumarate reductase | Fumarate + Menaquinol 8 → Succinate + Menaquinone 8 | cytosol | 1.3.5.4 | HFBJIN_04425 and (HFBJIN_10700 or HFBJIN_10705) and HFBJIN_19330 and HFBJIN_21305 | -
rxn09272_c0: fumarate reductase complex (i.e. FRD, involved in anaerobic respiration, repressed in aerobic respiration) | Succinate + Ubiquinone-8 → Fumarate + Ubiquinol-8 | cytosol | 1.3.5.1 | HFBJIN_04425 | -
rxn08528_c0: fumarate reductase | Fumarate + 2-Demethylmenaquinol 8 → Succinate + 2-Demethylmenaquinone 8 | cytosol | 1.3.5.4 | HFBJIN_04425 and (HFBJIN_10700 or HFBJIN_10705) and HFBJIN_19330 and HFBJIN_21305 | -
rxn09417_c0: Succinic dehydrogenase | Succinate + Ubiquinone-6 → Fumarate + Ubiquinol-6 | cytosol | 1.3.5.1 | HFBJIN_04425 | -
rxn13706_c0: succinate dehydrogenase (menaquinol 7:0 proton) | Fumarate [cytosol] + mql7 [extracellular space] ⇌ Succinate [cytosol] + Menaquinone 7 [extracellular space] | several | 1.3.5.4 | HFBJIN_04425 and (HFBJIN_10700 or HFBJIN_10705) and HFBJIN_19330 and HFBJIN_21305 | -
rxn13707_c0: succinate dehydrogenase (methylmenaquinol 7: 0proton) | Fumarate [cytosol] + methymenaquinol 7 [extracellular space] → Succinate [cytosol] + methylmenaquinone 7 [extracellular space] | several | 1.3.5.4 | HFBJIN_04425 and (HFBJIN_10700 or HFBJIN_10705) and HFBJIN_19330 and HFBJIN_21305 | -
rxn08976_c0: quinone reductase | H+ + NADH + 2-Demethylmenaquinone 8 → NAD + 2-Demethylmenaquinol 8 | cytosol | 7.1.1.2, 1.6.5.3 | HFBJIN_11105 | -
rxn08974_c0: NADH dehydrogenase (demethylmenaquinone-8 & 3 protons) (periplasm) | NAD [cytosol] + 3 H+ [extracellular space] + 2-Demethylmenaquinol 8 [cytosol] → 4 H+ [cytosol] + NADH [cytosol] + 2-Demethylmenaquinone 8 [cytosol] | several | 7.1.1.2, 1.6.5.3 | HFBJIN_11105 | -
rxn10124_c0: NADH dehydrogenase (demethylmenaquinone-8 & 2.8 protons) | 3.8 H+ [cytosol] + NADH [cytosol] + 2-Demethylmenaquinone 8 [cytosol] → NAD [cytosol] + 2.8 H+ [extracellular space] + 2-Demethylmenaquinol 8 [cytosol] | several | 7.1.1.2, 1.6.5.3 | HFBJIN_11105 | -
rxn08971_c0: NADH dehydrogenase (menaquinone-8 & 0 protons) | H+ + NADH + Menaquinone 8 → NAD + Menaquinol 8 | cytosol | 7.1.1.2, 1.6.5.3 | HFBJIN_11105 | -
rxn08973_c0: NADH dehydrogenase (menaquinone-8 & 3 protons) (periplasm) | NAD [cytosol] + 3 H+ [extracellular space] + Menaquinol 8 [cytosol] → 4 H+ [cytosol] + NADH [cytosol] + Menaquinone 8 [cytosol] | several | 7.1.1.2, 1.6.5.3 | HFBJIN_11105 | -
rxn10123_c0: NADH dehydrogenase (menaquinone-8 & 2 protons) | 3 H+ [cytosol] + NADH [cytosol] + Menaquinone 8 [cytosol] → NAD [cytosol] + 2 H+ [extracellular space] + Menaquinol 8 [cytosol] | several | 7.1.1.2, 1.6.5.3 | HFBJIN_11105 | -

Genes: HFBJIN_11105, HFBJIN_12790, HFBJIN_15510, HFBJIN_15515, HFBJIN_15520, HFBJIN_15540, HFBJIN_20885, HFBJIN_04425, HFBJIN_10700, HFBJIN_10705, HFBJIN_19330, HFBJIN_21305